One subsystem of AGORA2 Enterococcus faecalis TX0645, a genome-scale metabolic model of Enterococcus faecalis TX0645, version 2.01: 27 reactions and 33 genes.

1. 4-amino-4-deoxychorismate synthase, EC 2.6.1.85
   chorismate + L-glutamine -> 4-amino-4-deoxychorismate + L-glutamate  (cytosol)

2. 4-aminobenzoate synthase, EC 4.1.3.38
   4-amino-4-deoxychorismate -> 4-Aminobenzoate + H+ + Pyruvate  (cytosol)
   Genes: WP_002375722.1

3. dihydropteroate synthase, EC 2.5.1.15
   2-Amino-4-hydroxy-6-hydroxymethyl-7,8-dihydropteridine + 4-Aminobenzoate -> Dihydropteroate + H2O  (cytosol)
   Genes: (HMPREF9513_RS09615 or WP_002387594.1) or WP_002374853.1

4. dihydrofolate synthase, EC 6.3.2.12
   ATP + Dihydropteroate + L-glutamate -> ADP + 7,8-Dihydrofolate + H+ + phosphate  (cytosol)
   Genes: 749510.3.175_11_19.peg

5. dihydrofolate reductase, EC 1.5.1.3
   7,8-Dihydrofolate + NADP+ <-> Folate + NADPH  (cytosol)
   Genes: HMPREF9513_RS09645 or WP_002360302.1 or HMPREF9513_RS18580

6. Dihydrofolate Reductase, EC 1.5.1.3
   7,8-Dihydrofolate + H+ + NADPH <-> NADP+ + 5,6,7,8-Tetrahydrofolate  (cytosol)
   Genes: 749510.3.1116_12.peg or 749510.3.1117_12.peg or 749510.3.2757_12.peg or 749510.3.2875_12.peg

7. 5-Formyltetrahydrofolate:L-glutamate N-formiminotransferase
   5-formyltetrahydrofolate(2-) + L-glutamate <-> H+ + N-Formyl-L-glutamate + 5,6,7,8-Tetrahydrofolate  (cytosol)
   Genes: HMPREF9513_RS14930 or WP_002367438.1

8. TetrahydrofolateL-glutamate gamma-ligase (ADP-forming), EC 6.3.2.17
   ATP + L-glutamate + 5,6,7,8-Tetrahydrofolate -> ADP + H+ + phosphate + Tetrahydrofolyl-[Glu](2)  (cytosol)
   Genes: 749510.3.175_11_19.peg

9. Formate-Tetrahydrofolate Ligase, EC 6.3.2.17
   ATP + Formate + 5,6,7,8-Tetrahydrofolate -> 10-Formyltetrahydrofolate + ADP + phosphate  (cytosol)
   Genes: HMPREF9513_RS09210 or WP_002369307.1

10. Folylpolyglutamate Synthetase (10Fthf), EC 6.3.2.17
   10-Formyltetrahydrofolate + ATP + 4 L-glutamate -> 10-formyltetrahydrofolate-[Glu](5) + ADP + 3 H2O + H+ + phosphate  (cytosol)
   Genes: HMPREF9513_RS04815 and HMPREF9513_RS04815

11. Methenyltetrahydrofolate Cyclohydrolase, EC 3.5.4.9
   H2O + 5,10-Methenyltetrahydrofolate <-> 10-Formyltetrahydrofolate + H+  (cytosol)
   Genes: (HMPREF9513_RS09210 or WP_002369307.1) or (HMPREF9513_RS05990 and HMPREF9513_RS05990)

12. Glutamate formiminotransferase (EC 2.1.2.5) @ Glutamate formyltransferase
   5-Formiminotetrahydrofolate + L-glutamate <-> N-Formimidoyl-L-glutamate + H+ + 5,6,7,8-Tetrahydrofolate  (cytosol)
   Genes: WP_002367438.1 or HMPREF9513_RS14930

13. Glycine Cleavage System, EC 2.1.2.10
   Glycine + NAD+ + 5,6,7,8-Tetrahydrofolate -> CO2 + 5,10-Methylenetetrahydrofolate + NADH + Ammonium  (cytosol)
   Genes: HMPREF9513_RS08955 or WP_002357276.1

14. Methylenetetrahydrofolate Dehydrogenase (NADP), EC 1.5.1.5
   5,10-Methylenetetrahydrofolate + NADP+ <-> 5,10-Methenyltetrahydrofolate + NADPH  (cytosol)
   Genes: HMPREF9513_RS05990 and HMPREF9513_RS05990

15. aminomethyltransferase
   5-formyltetrahydrofolate(2-) + H+ <-> H2O + 5,10-Methenyltetrahydrofolate  (cytosol)
   Genes: WP_002357276.1 or HMPREF9513_RS08955

16. rxn03005
   N2-Formyl-N1-(5-phospho-D-ribosyl)glycinamide + 2 H+ + 5,6,7,8-Tetrahydrofolate <-> N1-(5-Phospho-D-ribosyl)glycinamide + H2O + 5,10-Methenyltetrahydrofolate  (cytosol)
   Genes: WP_002357276.1 or HMPREF9513_RS08955

17. 5-Methyltetrahydrofolate:NAD+ Oxidoreductase / Ec:1.5.1.20
   5-Methyltetrahydrofolate + NAD+ <-> 2 H+ + 5,10-Methylenetetrahydrofolate + NADH  (cytosol)

18. dihydropteroate synthase, EC 2.5.1.15
   2-Amino-4-hydroxy-6-hydroxymethyl-7,8-dihydropteridine diphosphate + 4-Aminobenzoate -> Dihydropteroate + Diphosphate  (cytosol)
   Genes: 749510.3.1110.peg

19. alkaline phosphatase (Dihydroneopterin), EC 3.1.3.1
   7,8-dihydroneopterin 3-triphosphate(4-) + 3 H2O -> Dihydroneopterin + 2 H+ + 3 phosphate  (cytosol)
   Genes: HMPREF9513_RS05145 or WP_002393342.1 or WP_002371704.1 or WP_002363788.1

20. dihydroneopterin aldolase, EC 4.1.2.25
   Dihydroneopterin -> 2-Amino-4-hydroxy-6-hydroxymethyl-7,8-dihydropteridine + glycolaldehyde  (cytosol)
   Genes: 749510.3.1114_7.peg

21. 2-amino-4-hydroxy-6-hydroxymethyldihydropteridine diphosphokinase, EC 2.7.6.3
   2-Amino-4-hydroxy-6-hydroxymethyl-7,8-dihydropteridine + ATP -> 2-Amino-4-hydroxy-6-hydroxymethyl-7,8-dihydropteridine diphosphate + AMP + H+  (cytosol)
   Genes: 749510.3.1113.peg

22. Meso-diaminopimelate D-dehydrogenase, EC 1.4.1.16
   meso-2,6-Diaminoheptanedioate + H2O + NADP+ <-> H+ + L-2-Amino-6-oxopimelate + NADPH + Ammonium  (cytosol)
   Genes: 749510.3.2950.peg

23. 5-Formethyltetrahydrofolate Cyclo-Ligase, EC 6.3.3.2
   5-formyltetrahydrofolate(2-) + ATP -> ADP + 5,10-Methenyltetrahydrofolate + phosphate  (cytosol)
   Genes: HMPREF9513_RS07030 or WP_002380787.1

24. GTP 7, 8-8, 9-Dihydrolase, EC 3.5.4.16
   GTP + H2O -> Formamidopyrimidine nucleoside triphosphate  (cytosol)
   Genes: HMPREF9513_RS09625 or (HMPREF9513_RS08210 or WP_002409413.1)

25. Formamidopyrimidine Nucleoside Triphosphate 7, 8-8, 9-Dihydrolase, EC 3.5.4.16
   Formamidopyrimidine nucleoside triphosphate + H2O -> 2,5-Diaminopyrimidine nucleoside triphosphate + Formate + H+  (cytosol)
   Genes: HMPREF9513_RS09625 or (WP_002409413.1 or HMPREF9513_RS08210)

26. GTP 7, 8-8, 9-Dihydrolase, EC 3.5.4.16
   2,5-Diaminopyrimidine nucleoside triphosphate -> 2,5-Diamino-6-(5-triphosphoryl-3,4-trihydroxy-2-oxopentyl)- amino-4-oxopyrimidine  (cytosol)
   Genes: HMPREF9513_RS09625 or (WP_002409413.1 or HMPREF9513_RS08210)

27. 2-Amino-4-Hydroxy-6- (Erythro-1, 2, 3-Trihydroxypropyl) Dihydropteridine Triphosphate 7, 8-8, 9-Dihydrolase, EC 3.5.4.16
   7,8-dihydroneopterin 3-triphosphate(4-) + H2O -> 2,5-Diamino-6-(5-triphosphoryl-3,4-trihydroxy-2-oxopentyl)- amino-4-oxopyrimidine  (cytosol)
   Genes: HMPREF9513_RS09625 or (HMPREF9513_RS08210 or WP_002409413.1)

Genes: HMPREF9513_RS14930, WP_002367438.1, WP_002375722.1, HMPREF9513_RS05145, WP_002393342.1, WP_002371704.1, WP_002363788.1, 749510.3.2950.peg, HMPREF9513_RS09645, WP_002360302.1, HMPREF9513_RS18580, 749510.3.1116_12.peg, 749510.3.1117_12.peg, 749510.3.2757_12.peg, 749510.3.2875_12.peg, 749510.3.175_11_19.peg, 749510.3.1114_7.peg, HMPREF9513_RS09615, WP_002387594.1, WP_002374853.1, 749510.3.1110.peg, WP_002357276.1, HMPREF9513_RS08955, HMPREF9513_RS04815, HMPREF9513_RS07030, WP_002380787.1, HMPREF9513_RS09210, WP_002369307.1, 749510.3.1113.peg, HMPREF9513_RS05990, HMPREF9513_RS09625, HMPREF9513_RS08210, WP_002409413.1

Subsystem: Folate metabolism